One subsystem of AGORA2 Acinetobacter baumannii ABNIH14, a genome-scale metabolic model of Acinetobacter baumannii ABNIH14, version 2.01: 13 reactions and 14 genes.

1. 4-amino-5-hydroxymethyl-2-methylpyrimidine synthetase
   5-amino-1-(5-phospho-D-ribosyl)imidazole + H2O → 4-Amino-5-hydroxymethyl-2-methylpyrimidine + glycolaldehyde + 0.5 O2 + phosphate  (cytosol)
   Genes: ABNIH14_RS27145
   MetaNetX MNXR80464

2. hydroxymethylpyrimidine kinase (ATP), EC 2.7.1.49
   4-Amino-5-hydroxymethyl-2-methylpyrimidine + ATP → 4-Amino-2-methyl-5-phosphomethylpyrimidine + ADP + H+  (cytosol)
   Genes: ABNIH14_RS35295
   MetaNetX MNXR2985

3. phosphomethylpyrimidine kinase, EC 2.7.4.7
   4-Amino-2-methyl-5-phosphomethylpyrimidine + ATP → 2-Methyl-4-amino-5-hydroxymethylpyrimidine diphosphate + ADP  (cytosol)
   Genes: 1094478.3.2948_18.peg
   MetaNetX MNXR69768

4. thiamine-phosphate diphosphorylase, EC 2.5.1.3
   2-Methyl-4-amino-5-hydroxymethylpyrimidine diphosphate + 4-Methyl-5-(2-phosphoethyl)-thiazole + H+ → Diphosphate + Thiamin monophosphate  (cytosol)
   Genes: ABNIH14_RS20755
   MetaNetX MNXR55960

5. thiamine-phosphate kinase, EC 2.7.4.16
   ATP + Thiamin monophosphate → ADP + Thiamine diphosphate  (cytosol)
   Genes: ABNIH14_RS27730

6. Thiamine-phosphate diphosphorylase
   2-Methyl-4-amino-5-hydroxymethylpyrimidine diphosphate + 4-Methyl-5-[2-(phosphonooxy)ethyl]-1,3-thiazole-2-carboxylate + 2 H+ ⇌ CO2 + Diphosphate + Thiamin monophosphate  (cytosol)
   Genes: 1094478.3.57_5.peg

7. 4-amino-2-methyl-5-phosphomethylpyrimidine synthetase
   5-amino-1-(5-phospho-D-ribosyl)imidazole + H2O + NAD+ → 4-Amino-2-methyl-5-phosphomethylpyrimidine + 2 Formate + 3 H+ + NADH  (cytosol)
   MetaNetX MNXR68362

8. 4-amino-2-methyl-5-phosphomethylpyrimidine synthetase
   5-amino-1-(5-phospho-D-ribosyl)imidazole + S-Adenosyl-L-methionine → 4-Amino-2-methyl-5-phosphomethylpyrimidine + carbon monoxide + 5-Deoxyadenosine + Formate + 2 H+ + L-methionine  (cytosol)
   Genes: 1094478.3.1319_16.peg

9. Glycine oxidase, EC 1.4.3.19
   Glycine + O2 → Hydrogen peroxide + Iminoglycine  (cytosol)
   Genes: 1094478.3.2812.peg
   MetaNetX MNXR94114

10. Thiazole synthase
   1-deoxy-D-xylulose 5-phosphate + Iminoglycine + Thiocarboxy-[ThiS protein] ⇌ 2-[(2R,5Z)-2-Carboxy-4-methylthiazol-5(2H)-ylidene]ethyl phosphate + 2 H2O + H+ + [ThiS protein]  (cytosol)
   Genes: 1094478.3.319.peg

11. Glycine oxidase, EC 1.4.3.19, 1.4.3.3
   Glycine + H2O + O2 → glyoxylate + Hydrogen peroxide + Ammonium  (cytosol)
   Genes: ABNIH14_RS34600

12. hydroxyethylthiazole kinase, EC 2.7.1.50
   4-Methyl-5-(2-hydroxyethyl)-thiazole + ATP → 4-Methyl-5-(2-phosphoethyl)-thiazole + ADP + H+  (cytosol)
   Genes: ABNIH14_RS28220
   MetaNetX MNXR2946

13. thiazole phosphate synthesis
   ATP + L-cysteine + 1-deoxy-D-xylulose 5-phosphate + L-tyrosine → 4-Hydroxy-benzyl alcohol + 4-Methyl-5-(2-phosphoethyl)-thiazole + L-alanine + AMP + CO2 + H2O + H+ + Diphosphate  (cytosol)
   Genes: unknown gene and ABNIH14_RS22055 and unknown gene and ABNIH14_RS28515 and ABNIH14_RS22060 and unknown gene
   MetaNetX MNXR69971

Genes: ABNIH14_RS27145, 1094478.3.1319_16.peg, 1094478.3.319.peg, 1094478.3.2812.peg, ABNIH14_RS34600, ABNIH14_RS28220, ABNIH14_RS35295, 1094478.3.2948_18.peg, ABNIH14_RS22055, ABNIH14_RS28515, ABNIH14_RS22060, ABNIH14_RS27730, ABNIH14_RS20755, 1094478.3.57_5.peg

Subsystem: Thiamine metabolism